# Cardiolipin Biosynthesis CL(8:0/10:0/22:0/25:0) (SMP0306449)

Organism: Mus musculus
Category: Metabolite Pathway / Metabolic

## Description
Cardiolipin (CL) is an important component of the inner mitochondrial membrane where it constitutes about 20% of the total lipid composition. It is essential for the optimal function of numerous enzymes that are involved in mitochondrial energy metabolism (Wikipedia). Cardiolipin biosynthesis occurs mainly in the mitochondria, but there also exists an alternative synthesis route for CDP-diacylglycerol that takes place in the endoplasmic reticulum. This second route may supplement this pathway. All membrane-localized enzymes are coloured dark green in the image. First, dihydroxyacetone phosphate (or glycerone phosphate) from glycolysis is used by the cytosolic enzyme glycerol-3-phosphate dehydrogenase [NAD(+)] to synthesize sn-glycerol 3-phosphate. Second, the mitochondrial outer membrane enzyme glycerol-3-phosphate acyltransferase esterifies an acyl-group to the sn-1 position of sn-glycerol 3-phosphate to form 1-acyl-sn-glycerol 3-phosphate (lysophosphatidic acid or LPA). Third, the enzyme 1-acyl-sn-glycerol-3-phosphate acyltransferase converts LPA into phosphatidic acid (PA or 1,2-diacyl-sn-glycerol 3-phosphate) by esterifying an acyl-group to the sn-2 position of the glycerol backbone. PA is then transferred to the inner mitochondrial membrane to continue cardiolipin synthesis. Fourth, magnesium-dependent phosphatidate cytidylyltransferase catalyzes the conversion of PA into CDP-diacylglycerol. Fifth, CDP-diacylglycerol--glycerol-3-phosphate 3-phosphatidyltransferase synthesizes phosphatidylglycerophosphate (PGP). Sixth, phosphatidylglycerophosphatase and protein-tyrosine phosphatase dephosphorylates PGP to form phosphatidylglycerol (PG). Last, cardiolipin synthase catalyzes the synthesis of cardiolipin by transferring a phosphatidyl group from a second CDP-diacylglycerol to PG. It requires a divalent metal cation cofactor.

## References
PMID 3027100, PMID 3755721, PMID 3015943, PMID 1721057, PMID 16682971, PMID 16141072